One subsystem of 1852362.3 (emmamglass/ProbioticsAndWomensHealth), a genome-scale metabolic model of Bacteroides ihuae: 5 reactions and 1 gene.
The model file names no subsystems; reactions are grouped by the subsystem or pathway that their identifiers have in BiGG, VMH, KEGG or MetaCyc, so a group may be only a fragment of its pathway.
The model names genes by KEGG entries, such as tmb:Thimo_3007. These are probably homologs, not this organism's own genes.

1. S-Adenosyl-L-Methionine:Demethylspheroidene O-Methyltransferase, EC 2.1.1.-, 2.1.1.210
   3,4-Dehydrorhodopin + S-Adenosyl-L-methionine ⇌ Anhydrorhodovibrin + S-Adenosyl-homocysteine + H+  (cytosol)
   Genes: tmb:Thimo_3007

2. S-Adenosyl-L-Methionine:Demethylspheroidene O-Methyltransferase, EC 2.1.1.-, 2.1.1.210
   Hydroxyspirilloxanthin + S-Adenosyl-L-methionine ⇌ Spirilloxanthin + S-Adenosyl-homocysteine + H+  (cytosol)
   Genes: tmb:Thimo_3007

3. S-Adenosyl-L-Methionine:Demethylspheroidene O-Methyltransferase, EC 2.1.1.210
   Rhodopin + S-Adenosyl-L-methionine ⇌ 3,4-Dihydroanhydrorhodovibrin + S-Adenosyl-homocysteine + H+  (cytosol)
   Genes: tmb:Thimo_3007

4. S-Adenosyl-L-Methionine:Demethylspheroidene O-Methyltransferase, EC 2.1.1.210
   3',4'-Dihydrorhodovibrin + S-Adenosyl-L-methionine ⇌ 3,4,3',4'-Tetrahydrospirilloxanthin + S-Adenosyl-homocysteine + H+  (cytosol)
   Genes: tmb:Thimo_3007

5. S-Adenosyl-L-Methionine:Demethylspheroidene O-Methyltransferase, EC 2.1.1.210
   Demethylspheroidene + S-Adenosyl-L-methionine ⇌ Spheroidene + S-Adenosyl-homocysteine + H+  (cytosol)
   Genes: tmb:Thimo_3007

Subsystem: Carotenoid biosynthesis